# De Novo Triacylglycerol Biosynthesis TG(20:4(8Z,11Z,14Z,17Z)/22:1(13Z)/22:4(7Z,10Z,13Z,16Z)) (SMP0076897, PW077913)

Organism: Bos taurus
Category: Metabolic

## Summary
A triglyceride (TG, triacylglycerol, TAG, or triacylglyceride) is an ester derived from glycerol and three fatty acids. Triglycerides are the main constituents of body fat in humans and other animals, as well as vegetable fat. They are also present in the blood to enable the bidirectional transference of adipose fat and blood glucose from the liver, and are a major component of human skin oils (Wikipedia). De novo biosynthesis of triglycerides is also known as the phosphatidic acid pathway, and it is mainly associated with the liver and adipose tissue. All membrane-localized enzymes are coloured dark green in the image. First, dihydroxyacetone phosphate (or glycerone phosphate) from glycolysis is used by the cytosolic enzyme glycerol-3-phosphate dehydrogenase [NAD(+)] to synthesize sn-glycerol 3-phosphate. Second, the mitochondrial outer membrane enzyme glycerol-3-phosphate acyltransferase esterifies an acyl-group to the sn-1 position of sn-glycerol 3-phosphate to form 1-acyl-sn-glycerol 3-phosphate (lysophosphatidic acid or LPA). The next three steps are localized to the endoplasmic reticulum membrane. The enzyme 1-acyl-sn-glycerol-3-phosphate acyltransferase converts LPA into phosphatidic acid (1,2-diacyl-sn-glycerol 3-phosphate) by esterifying an acyl-group to the sn-2 position of the glycerol backbone. Next, magnesium-dependent phosphatidate phosphatase catalyzes the conversion of phosphatidic acid into diacylglycerol. Last, the enzyme diacylglycerol O-acyltransferase synthesizes triacylglycerol from diacylglycerol and a fatty acyl-CoA.

## Steps
1. NADH + Dihydroxyacetone phosphate + Hydrogen Ion => NAD + Glycerol 3-phosphate; catalysed by Glycerol-3-phosphate dehydrogenase [NAD(+)], cytoplasmic (GPD1)
2. Eicosatetraenoyl-CoA + Glycerol 3-phosphate => Coenzyme A + LPA(20:4(8Z,11Z,14Z,17Z)/0:0); catalysed by Dihydroxyacetone phosphate acyltransferase (GNPAT)
3. Transport: LPA(20:4(8Z,11Z,14Z,17Z)/0:0) [Mitochondrial Outer Membrane] => LPA(20:4(8Z,11Z,14Z,17Z)/0:0) [Endoplasmic Reticulum Membrane]
4. LPA(20:4(8Z,11Z,14Z,17Z)/0:0) + Erucoyl-CoA => Coenzyme A + PA(20:4(8Z,11Z,14Z,17Z)/22:1(13Z)); catalysed by 1-acyl-sn-glycerol-3-phosphate acyltransferase alpha (AGPAT1)
5. Water + PA(20:4(8Z,11Z,14Z,17Z)/22:1(13Z)) => Phosphate + DG(20:4(8Z,11Z,14Z,17Z)/22:1(13Z)/0:0); catalysed by Lipin 1 (LPIN1)
6. Adrenoyl-CoA + DG(20:4(8Z,11Z,14Z,17Z)/22:1(13Z)/0:0) => Coenzyme A + TG(20:4(8Z,11Z,14Z,17Z)/22:1(13Z)/22:4(7Z,10Z,13Z,16Z)); catalysed by Diacylglycerol O-acyltransferase 1 (DGAT1)

## Linked pathways
Glycolysis via Dihydroxyacetone phosphate

## Proteins
Glycerol-3-phosphate dehydrogenase [NAD(+)], cytoplasmic (GPD1, Q5EA88); Dihydroxyacetone phosphate acyltransferase (GNPAT, A4IF87); Lipin 1 (LPIN1, E1BPE8); Diacylglycerol O-acyltransferase 1 (DGAT1, Q8MK44); 1-acyl-sn-glycerol-3-phosphate acyltransferase alpha (AGPAT1, Q95JH2)

## Metabolites
Adrenoyl-CoA; Coenzyme A; DG(20:4(8Z,11Z,14Z,17Z)/22:1(13Z)/0:0); Dihydroxyacetone phosphate; Eicosatetraenoyl-CoA; Erucoyl-CoA; Glycerol 3-phosphate; Hydrogen Ion; LPA(20:4(8Z,11Z,14Z,17Z)/0:0); NAD; NADH; PA(20:4(8Z,11Z,14Z,17Z)/22:1(13Z)); Phosphate; TG(20:4(8Z,11Z,14Z,17Z)/22:1(13Z)/22:4(7Z,10Z,13Z,16Z)); Water